Nicotinate and nicotinamide metabolism in Latilactobacillus sakei
Subsystem of Latilactobacillus_sakei_ELA214064__testmultiplegenomes_RAST_fbamodel_SEED_model (TheMEMOLab/SalmonMicrobialGenomeAtlas_SMGA), a genome-scale metabolic model of Latilactobacillus sakei. It holds 9 reactions and 6 genes.
The model file names no subsystems; reactions are grouped by the subsystem or pathway that their identifiers have in BiGG, VMH, KEGG or MetaCyc, so a group may be only a fragment of its pathway.

reaction | equation | compartment | EC | gene rule | PMID
rxn00077_c0: ATP:NAD+ 2'-phosphotransferase | ATP + NAD <-> NADP + ADP + H+ | cytosol_0 | 2.7.1.23 | Latilactobacillus_sakei_ELA214064__testmultiplegenomes.RAST.CDS.176 | -
rxn01646_c0: N-Ribosylnicotinamide:orthophosphate ribosyltransferase | Phosphate + N-Ribosylnicotinamide <-> H+ + Nicotinamide + Ribose 1-phosphate | cytosol_0 | 2.4.2.1 | Latilactobacillus_sakei_ELA214064__testmultiplegenomes.RAST.CDS.1833 | -
rxn00938_c0: Nicotinamide amidohydrolase | H2O + Nicotinamide -> NH3 + Niacin | cytosol_0 | 3.5.1.19, 3.5.1.4 | Latilactobacillus_sakei_ELA214064__testmultiplegenomes.RAST.CDS.1981 | -
rxn08981_c0: nicotinic acid mononucleotide pyrophosphorylase | H2O + ATP + PRPP + Niacin -> ADP + Phosphate + PPi + H+ + Nicotinate ribonucleotide | cytosol_0 | 2.4.2.11, 6.3.4.21 | Latilactobacillus_sakei_ELA214064__testmultiplegenomes.RAST.CDS.42 | -
rxn02155_c0: ATP:nicotinamide-nucleotide adenylyltransferase | ATP + Nicotinate ribonucleotide <-> PPi + Deamido-NAD | cytosol_0 | 2.7.7.1, 2.7.7.18 | Latilactobacillus_sakei_ELA214064__testmultiplegenomes.RAST.CDS.229 | -
rxn00138_c0: deamido NAD plus ammonia ligase AMP forming | ATP + NH3 + Deamido-NAD -> NAD + PPi + AMP + 2 H+ | cytosol_0 | 6.3.1.5, 6.3.5.1 | Latilactobacillus_sakei_ELA214064__testmultiplegenomes.RAST.CDS.43 | -
rxn01265_c0: Nicotinate D ribonucleotide diphosphate phosphoribosyltransferase | PPi + Nicotinate ribonucleotide <-> PRPP + Niacin | cytosol_0 | 2.4.2.11 | Latilactobacillus_sakei_ELA214064__testmultiplegenomes.RAST.CDS.42 | -
rxn01647_c0: Nicotinate D-ribonucleoside:orthophosphate ribosyltransferase | Phosphate + Nicotinate D-ribonucleoside <-> H+ + Niacin + Ribose 1-phosphate | cytosol_0 | 2.4.2.1 | Latilactobacillus_sakei_ELA214064__testmultiplegenomes.RAST.CDS.1833 | -
rxn00105_c0: ATP:nicotinamide-nucleotide adenylyltransferase | ATP + Nicotinamide ribonucleotide -> NAD + PPi | cytosol_0 | 2.7.7.1, 2.7.7.18 | Latilactobacillus_sakei_ELA214064__testmultiplegenomes.RAST.CDS.229 | -